AGORA2 Acinetobacter baumannii AB 2007 09 110 01 7: Fatty acid synthesis
Organism: Acinetobacter baumannii AB 2007 09 110 01 7
131 reactions and 22 genes.

1. 10-methyl-trans-undec-2-enoyl-ACPNAD+ oxidoreductase (A-specific) (EAR10M11x), EC 1.3.1.9
   10-methyl-trans-undec-2-enoyl-ACP + H+ + NADH => 10-methyl-undecanoyl-ACP + NAD+  (cytosol)
   Genes: B748_RS0113435

2. 10-methyl-undecanoyl-ACPmalonyl-[acyl-carrier-protein] C-acyltransferase (decarboxylating) (3OAS10M11), EC 2.3.1.41
   10-methyl-undecanoyl-ACP + H+ + Malonyl-[acyl-carrier protein] => 12-methyl-3-oxo-tridecanoyl-ACP + acyl carrier protein + CO2  (cytosol)
   Genes: unknown gene and B748_RS0102340

3. 12-methyl-3-oxo-tridecanoyl-ACPNADP+ oxidoreductase (3OAR12M13), EC 1.1.1.100
   12-methyl-3-oxo-tridecanoyl-ACP + H+ + NADPH <=> 12-methyl-3-hydroxy-tridecanoyl-ACP + NADP+  (cytosol)
   Genes: B748_RS0105595 or B748_RS0100385 or B748_RS0111200 or B748_RS0105080 or B748_RS0117070

4. Fatty-acyl-ACP synthase (n-C14:0ACP), reversed (FAS140ACPrev)
   acyl carrier protein + CO2 + H2O + Myristoyl-ACP (n-C14:0ACP) + 2 NADP+ => Dodecanoyl-ACP (n-C12:0ACP) + 3 H+ + Malonyl-[acyl-carrier protein] + 2 NADPH  (cytosol)

5. 3-oxoacyl-[acyl-carrier-protein] synthase (n-C14:0) (3OAS140), EC 2.3.1.41
   Dodecanoyl-ACP (n-C12:0ACP) + H+ + Malonyl-[acyl-carrier protein] => 3-Oxotetradecanoyl-[acyl-carrier protein] + acyl carrier protein + CO2  (cytosol)
   Genes: (B748_RS0102340 and unknown gene) or B748_RS0107650

6. 3-oxoacyl-[acyl-carrier-protein] reductase (n-C14:0) (3OAR140), EC 1.1.1.100
   3-Oxotetradecanoyl-[acyl-carrier protein] + H+ + NADPH <=> (R)-3-Hydroxytetradecanoyl-[acyl-carrier protein] + NADP+  (cytosol)
   Genes: B748_RS0105080 or B748_RS0117070 or B748_RS0100385 or B748_RS0105595 or B748_RS0111200

7. 3-hydroxyacyl-[acyl-carrier-protein] dehydratase (n-C14:0) (3HAD140), EC 4.2.1.59
   (R)-3-Hydroxytetradecanoyl-[acyl-carrier protein] => H2O + trans-Tetradec-2-enoyl-[acyl-carrier protein]  (cytosol)

8. enoyl-[acyl-carrier-protein] reductase (NADH) (n-C14:0) (EAR140x), EC 1.3.1.9
   H+ + NADH + trans-Tetradec-2-enoyl-[acyl-carrier protein] => Myristoyl-ACP (n-C14:0ACP) + NAD+  (cytosol)
   Genes: B748_RS0113435

9. 3-oxoacyl-[acyl-carrier-protein] synthase (n-C16:0) (3OAS160), EC 2.3.1.41
   H+ + Malonyl-[acyl-carrier protein] + Myristoyl-ACP (n-C14:0ACP) => 3-Oxohexadecanoyl-[acyl-carrier protein] + acyl carrier protein + CO2  (cytosol)
   Genes: (B748_RS0102340 and unknown gene) or B748_RS0107650

10. 3-oxoacyl-[acyl-carrier-protein] reductase (n-C16:0) (3OAR160), EC 1.1.1.100
   3-Oxohexadecanoyl-[acyl-carrier protein] + H+ + NADPH <=> R-3-hydroxypalmitoyl-[acyl-carrier protein] + NADP+  (cytosol)
   Genes: B748_RS0111200 or B748_RS0100385 or B748_RS0105595 or B748_RS0117070 or B748_RS0105080

11. 3-oxoacyl-[acyl-carrier-protein] synthase (n-C10:0) (3OAS100), EC 2.3.1.41
   H+ + Malonyl-[acyl-carrier protein] + Octanoyl-ACP (n-C8:0ACP) => 3-Oxodecanoyl-[acyl-carrier protein] + acyl carrier protein + CO2  (cytosol)
   Genes: (B748_RS0102340 and unknown gene) or B748_RS0107650

12. 3-oxoacyl-[acyl-carrier-protein] reductase (n-C10:0) (3OAR100), EC 1.1.1.100
   3-Oxodecanoyl-[acyl-carrier protein] + H+ + NADPH <=> (R)-3-Hydroxydecanoyl-[acyl-carrier protein] + NADP+  (cytosol)
   Genes: B748_RS0111200 or B748_RS0100385 or B748_RS0105595 or B748_RS0117070 or B748_RS0105080

13. 3-hydroxyacyl-[acyl-carrier-protein] dehydratase (n-C10:0) (3HAD100), EC 4.2.1.59
   (R)-3-Hydroxydecanoyl-[acyl-carrier protein] => H2O + trans-Dec-2-enoyl-[acyl-carrier protein]  (cytosol)

14. enoyl-[acyl-carrier-protein] reductase (NADH) (n-C10:0) (EAR100x), EC 1.3.1.9
   H+ + NADH + trans-Dec-2-enoyl-[acyl-carrier protein] => Decanoyl-ACP (n-C10:0ACP) + NAD+  (cytosol)
   Genes: B748_RS0113435

15. 3-oxoacyl-[acyl-carrier-protein] synthase (n-C12:0) (3OAS120), EC 2.3.1.41
   Decanoyl-ACP (n-C10:0ACP) + H+ + Malonyl-[acyl-carrier protein] => 3-Oxododecanoyl-[acyl-carrier protein] + acyl carrier protein + CO2  (cytosol)
   Genes: (unknown gene and B748_RS0102340) or B748_RS0107650

16. 3-oxoacyl-[acyl-carrier-protein] reductase (n-C12:0) (3OAR120), EC 1.1.1.100
   3-Oxododecanoyl-[acyl-carrier protein] + H+ + NADPH <=> (R)-3-Hydroxydodecanoyl-[acyl-carrier protein] + NADP+  (cytosol)
   Genes: B748_RS0111200 or B748_RS0105595 or B748_RS0100385 or B748_RS0117070 or B748_RS0105080

17. 3-hydroxyacyl-[acyl-carrier-protein] dehydratase (n-C12:0) (3HAD120), EC 4.2.1.59
   (R)-3-Hydroxydodecanoyl-[acyl-carrier protein] => H2O + trans-Dodec-2-enoyl-[acyl-carrier protein]  (cytosol)

18. enoyl-[acyl-carrier-protein] reductase (NADH) (n-C12:0) (EAR120x), EC 1.3.1.9
   H+ + NADH + trans-Dodec-2-enoyl-[acyl-carrier protein] => Dodecanoyl-ACP (n-C12:0ACP) + NAD+  (cytosol)
   Genes: B748_RS0113435

19. 10-methyl-dodecanoyl-ACPmalonyl-[acyl-carrier-protein] C-acyltransferase (decarboxylating) (3OAS10M12), EC 2.3.1.41
   10-methyl-dodecanoyl-ACP + H+ + Malonyl-[acyl-carrier protein] => 12-methyl-3-oxo-tetra-decanoyl-ACP + acyl carrier protein + CO2  (cytosol)
   Genes: unknown gene and B748_RS0102340

20. 12-methyl-3-oxo-tetra-decanoyl-ACPNADP+ oxidoreductase (3OAR12M14), EC 1.1.1.100
   12-methyl-3-oxo-tetra-decanoyl-ACP + H+ + NADPH <=> 12-methyl-3-hydroxy-tetra-decanoyl-ACP + NADP+  (cytosol)
   Genes: B748_RS0117070 or B748_RS0105080 or B748_RS0111200 or B748_RS0100385 or B748_RS0105595

21. 12-methyl-3-hydroxy-tetra-decanoyl-ACP hydro-lyase (3HAD12M14), EC 4.2.1.59
   12-methyl-3-hydroxy-tetra-decanoyl-ACP => 12-methyl-trans-tetra-dec-2-enoyl-ACP + H2O  (cytosol)

22. 12-methyl-trans-tetra-dec-2-enoyl-ACPNAD+ oxidoreductase (A-specific) (EAR12M14x), EC 1.3.1.9
   12-methyl-trans-tetra-dec-2-enoyl-ACP + H+ + NADH => 12-methyl-tetra-decanoyl-ACP + NAD+  (cytosol)
   Genes: B748_RS0113435

23. 12-methyl-tetra-decanoyl-ACPmalonyl-[acyl-carrier-protein] C-acyltransferase (decarboxylating) (3OAS12M14), EC 2.3.1.41
   12-methyl-tetra-decanoyl-ACP + H+ + Malonyl-[acyl-carrier protein] => 14-methyl-3-oxo-hexa-decanoyl-ACP + acyl carrier protein + CO2  (cytosol)
   Genes: B748_RS0102340 and unknown gene

24. 14-methyl-3-oxo-hexa-decanoyl-ACPNADP+ oxidoreductase (3OAR14M16), EC 1.1.1.100
   14-methyl-3-oxo-hexa-decanoyl-ACP + H+ + NADPH <=> 14-methyl-3-hydroxy-hexa-decanoyl-ACP + NADP+  (cytosol)
   Genes: B748_RS0105080 or B748_RS0117070 or B748_RS0100385 or B748_RS0105595 or B748_RS0111200

25. 14-methyl-3-hydroxy-hexa-decanoyl-ACP hydro-lyase (3HAD14M16), EC 4.2.1.59
   14-methyl-3-hydroxy-hexa-decanoyl-ACP => 14-methyl-trans-hexa-dec-2-enoyl-ACP + H2O  (cytosol)

26. 14-methyl-trans-hexa-dec-2-enoyl-ACPNAD+ oxidoreductase (A-specific) (EAR14M16x), EC 1.3.1.9
   14-methyl-trans-hexa-dec-2-enoyl-ACP + H+ + NADH => 14-methyl-hexa-decanoyl-ACP + NAD+  (cytosol)
   Genes: B748_RS0113435

27. 11-methyl-dodecanoyl-ACPmalonyl-[acyl-carrier-protein] C-acyltransferase (decarboxylating) (3OAS11M12), EC 2.3.1.41
   11-methyl-dodecanoyl-ACP + H+ + Malonyl-[acyl-carrier protein] => 13-methyl-3-oxo-tetra-decanoyl-ACP + acyl carrier protein + CO2  (cytosol)
   Genes: unknown gene and B748_RS0102340

28. 13-methyl-3-oxo-tetra-decanoyl-ACPNADP+ oxidoreductase (3OAR13M14), EC 1.1.1.100
   13-methyl-3-oxo-tetra-decanoyl-ACP + H+ + NADPH <=> 13-methyl-3-hydroxy-tetra-decanoyl-ACP + NADP+  (cytosol)
   Genes: B748_RS0111200 or B748_RS0100385 or B748_RS0105595 or B748_RS0117070 or B748_RS0105080

29. 13-methyl-3-hydroxy-tetra-decanoyl-ACP hydro-lyase (3HAD13M14), EC 4.2.1.59
   13-methyl-3-hydroxy-tetra-decanoyl-ACP => 13-methyl-trans-tetra-dec-2-enoyl-ACP + H2O  (cytosol)

30. 13-methyl-trans-tetra-dec-2-enoyl-ACPNAD+ oxidoreductase (A-specific) (EAR13M14x), EC 1.3.1.9
   13-methyl-trans-tetra-dec-2-enoyl-ACP + H+ + NADH => 13-methyl-tetra-decanoyl-ACP + NAD+  (cytosol)
   Genes: B748_RS0113435

31. 13-methyl-tetra-decanoyl-ACPmalonyl-[acyl-carrier-protein] C-acyltransferase (decarboxylating) (3OAS13M14), EC 2.3.1.41
   13-methyl-tetra-decanoyl-ACP + H+ + Malonyl-[acyl-carrier protein] => 15-methyl-3-oxo-hexa-decanoyl-ACP + acyl carrier protein + CO2  (cytosol)
   Genes: unknown gene and B748_RS0102340

32. 15-methyl-3-oxo-hexa-decanoyl-ACPNADP+ oxidoreductase (3OAR15M16), EC 1.1.1.100
   15-methyl-3-oxo-hexa-decanoyl-ACP + H+ + NADPH <=> 15-methyl-3-hydroxy-hexa-decanoyl-ACP + NADP+  (cytosol)
   Genes: B748_RS0117070 or B748_RS0105080 or B748_RS0111200 or B748_RS0105595 or B748_RS0100385

33. 15-methyl-3-hydroxy-hexa-decanoyl-ACP hydro-lyase (3HAD15M16), EC 4.2.1.59
   15-methyl-3-hydroxy-hexa-decanoyl-ACP => 15-methyl-trans-hexa-dec-2-enoyl-ACP + H2O  (cytosol)

34. 15-methyl-trans-hexa-dec-2-enoyl-ACPNAD+ oxidoreductase (A-specific) (EAR15M16x), EC 1.3.1.9
   15-methyl-trans-hexa-dec-2-enoyl-ACP + H+ + NADH => 15-methyl-hexa-decanoyl-ACP + NAD+  (cytosol)
   Genes: B748_RS0113435

35. 12-methyl-tridecanoyl-ACPmalonyl-[acyl-carrier-protein] C-acyltransferase (decarboxylating) (3OAS12M13), EC 2.3.1.41
   12-methyl-tridecanoyl-ACP + H+ + Malonyl-[acyl-carrier protein] => 14-methyl-3-oxo-pentadecanoyl-ACP + acyl carrier protein + CO2  (cytosol)
   Genes: unknown gene and B748_RS0102340

36. 14-methyl-3-oxo-pentadecanoyl-ACPNADP+ oxidoreductase (3OAR14M15), EC 1.1.1.100
   14-methyl-3-oxo-pentadecanoyl-ACP + H+ + NADPH <=> 14-methyl-3-hydroxy-pentadecanoyl-ACP + NADP+  (cytosol)
   Genes: B748_RS0111200 or B748_RS0100385 or B748_RS0105595 or B748_RS0117070 or B748_RS0105080

37. 3-oxoacyl-[acyl-carrier-protein] synthase (n-C18:0) (3OAS180), EC 2.3.1.41
   H+ + Malonyl-[acyl-carrier protein] + Palmitoyl-ACP (n-C16:0ACP) => 3-Oxooctadecanoyl-[acyl-carrier protein] + acyl carrier protein + CO2  (cytosol)
   Genes: unknown gene and B748_RS0102340

38. 3-oxoacyl-[acyl-carrier-protein] reductase (n-C18:0) (3OAR180), EC 1.1.1.100
   3-Oxooctadecanoyl-[acyl-carrier protein] + H+ + NADPH <=> (R)-3-Hydroxyoctadecanoyl-[acyl-carrier protein] + NADP+  (cytosol)
   Genes: B748_RS0105080 or B748_RS0117070 or B748_RS0100385 or B748_RS0105595 or B748_RS0111200

39. 3-hydroxyacyl-[acyl-carrier-protein] dehydratase (n-C18:0) (3HAD180), EC 4.2.1.59
   (R)-3-Hydroxyoctadecanoyl-[acyl-carrier protein] => H2O + trans-octadec-2-enoyl-[acyl-carrier protein]  (cytosol)

40. enoyl-[acyl-carrier-protein] reductase (NADH) (n-C18:0) (EAR180x), EC 1.3.1.9
   H+ + NADH + trans-octadec-2-enoyl-[acyl-carrier protein] => NAD+ + Octadecanoyl-ACP (n-C18:0ACP)  (cytosol)
   Genes: B748_RS0113435

41. 2-methylpropionyl-ACPmalonyl-[acyl-carrier-protein] C-acyltransferase (decarboxylating) (3OAS2M3), EC 2.3.1.41
   2-methylpropionyl-ACP,isobutyryl-ACP + H+ + Malonyl-[acyl-carrier protein] => 4-methyl-3-oxo-pentanoyl-ACP + acyl carrier protein + CO2  (cytosol)
   Genes: unknown gene and B748_RS0102340

42. 4-methyl-3-oxo-pentanoyl-ACPNADP+ oxidoreductase (3OAR4M5), EC 1.1.1.100
   4-methyl-3-oxo-pentanoyl-ACP + H+ + NADPH <=> 4-methyl-3-hydroxy-pentanoyl-ACP + NADP+  (cytosol)
   Genes: B748_RS0111200 or B748_RS0100385 or B748_RS0105595 or B748_RS0117070 or B748_RS0105080

43. 3-methylbutanoyl-ACPmalonyl-[acyl-carrier-protein] C-acyltransferase (decarboxylating) (3OAS3M4), EC 2.3.1.41
   3-methylbutanoyl-ACP,isovaleryl-ACP + H+ + Malonyl-[acyl-carrier protein] => 5-methyl-3-oxo-hexanoyl-ACP + acyl carrier protein + CO2  (cytosol)
   Genes: unknown gene and B748_RS0102340

44. 5-methyl-3-oxo-hexanoyl-ACPNADP+ oxidoreductase (3OAR5M6), EC 1.1.1.100
   5-methyl-3-oxo-hexanoyl-ACP + H+ + NADPH <=> 5-methyl-3-hydroxy-hexanoyl-ACP + NADP+  (cytosol)
   Genes: B748_RS0111200 or B748_RS0105595 or B748_RS0100385 or B748_RS0117070 or B748_RS0105080

45. 5-methyl-3-hydroxy-hexanoyl-ACP hydro-lyase (3HAD5M6), EC 4.2.1.59
   5-methyl-3-hydroxy-hexanoyl-ACP => 5-methyl-trans-hex-2-enoyl-ACP + H2O  (cytosol)

46. 5-methyl-trans-hex-2-enoyl-ACPNAD+ oxidoreductase (A-specific) (EAR5M6x), EC 1.3.1.9
   5-methyl-trans-hex-2-enoyl-ACP + H+ + NADH => 5-methyl-hexanoyl-ACP + NAD+  (cytosol)
   Genes: B748_RS0113435

47. 5-methyl-hexanoyl-ACPmalonyl-[acyl-carrier-protein] C-acyltransferase (decarboxylating) (3OAS5M6), EC 2.3.1.41
   5-methyl-hexanoyl-ACP + H+ + Malonyl-[acyl-carrier protein] => 7-methyl-3-oxo-octanoyl-ACP + acyl carrier protein + CO2  (cytosol)
   Genes: B748_RS0102340 and unknown gene

48. 7-methyl-3-oxo-octanoyl-ACPNADP+ oxidoreductase (3OAR7M8), EC 1.1.1.100
   7-methyl-3-oxo-octanoyl-ACP + H+ + NADPH <=> 7-methyl-3-hydroxy-octanoyl-ACP + NADP+  (cytosol)
   Genes: B748_RS0117070 or B748_RS0105080 or B748_RS0111200 or B748_RS0105595 or B748_RS0100385

49. 7-methyl-3-hydroxy-octanoyl-ACP hydro-lyase (3HAD7M8), EC 4.2.1.59
   7-methyl-3-hydroxy-octanoyl-ACP => 7-methyl-trans-oct-2-enoyl-ACP + H2O  (cytosol)

50. 7-methyl-trans-oct-2-enoyl-ACPNAD+ oxidoreductase (A-specific) (EAR7M8x), EC 1.3.1.9
   7-methyl-trans-oct-2-enoyl-ACP + H+ + NADH => 7-methyl-octanoyl-ACP + NAD+  (cytosol)
   Genes: B748_RS0113435

51. 7-methyl-octanoyl-ACPmalonyl-[acyl-carrier-protein] C-acyltransferase (decarboxylating) (3OAS7M8), EC 2.3.1.41
   7-methyl-octanoyl-ACP + H+ + Malonyl-[acyl-carrier protein] => 9-methyl-3-oxo-decanoyl-ACP + acyl carrier protein + CO2  (cytosol)
   Genes: B748_RS0102340 and unknown gene

52. 9-methyl-3-oxo-decanoyl-ACPNADP+ oxidoreductase (3OAR9M10), EC 1.1.1.100
   9-methyl-3-oxo-decanoyl-ACP + H+ + NADPH <=> 9-methyl-3-hydroxy-decanoyl-ACP + NADP+  (cytosol)
   Genes: B748_RS0111200 or B748_RS0105595 or B748_RS0100385 or B748_RS0117070 or B748_RS0105080

53. 9-methyl-3-hydroxy-decanoyl-ACP hydro-lyase (3HAD9M10), EC 4.2.1.59
   9-methyl-3-hydroxy-decanoyl-ACP => 9-methyl-trans-dec-2-enoyl-ACP + H2O  (cytosol)

54. 9-methyl-trans-dec-2-enoyl-ACPNAD+ oxidoreductase (A-specific) (EAR9M10x), EC 1.3.1.9
   9-methyl-trans-dec-2-enoyl-ACP + H+ + NADH => 9-methyl-decanoyl-ACP + NAD+  (cytosol)
   Genes: B748_RS0113435

55. 9-methyl-decanoyl-ACPmalonyl-[acyl-carrier-protein] C-acyltransferase (decarboxylating) (3OAS9M10), EC 2.3.1.41
   9-methyl-decanoyl-ACP + H+ + Malonyl-[acyl-carrier protein] => 11-methyl-3-oxo-dodecanoyl-ACP + acyl carrier protein + CO2  (cytosol)
   Genes: B748_RS0102340 and unknown gene

56. 11-methyl-3-oxo-dodecanoyl-ACPNADP+ oxidoreductase (3OAR11M12), EC 1.1.1.100
   11-methyl-3-oxo-dodecanoyl-ACP + H+ + NADPH <=> 11-methyl-3-hydroxy-dodecanoyl-ACP + NADP+  (cytosol)
   Genes: B748_RS0117070 or B748_RS0105080 or B748_RS0111200 or B748_RS0100385 or B748_RS0105595

57. 11-methyl-3-hydroxy-dodecanoyl-ACP hydro-lyase (3HAD11M12), EC 4.2.1.59
   11-methyl-3-hydroxy-dodecanoyl-ACP => 11-methyl-trans-dodec-2-enoyl-ACP + H2O  (cytosol)

58. 11-methyl-trans-dodec-2-enoyl-ACPNAD+ oxidoreductase (A-specific) (EAR11M12x), EC 1.3.1.9
   11-methyl-trans-dodec-2-enoyl-ACP + H+ + NADH => 11-methyl-dodecanoyl-ACP + NAD+  (cytosol)
   Genes: B748_RS0113435

59. 4-methyl-3-oxo-hexanoyl-ACPmalonyl-[acyl-carrier-protein] C-acyltransferase (decarboxylating) (3OAS4M3O6), EC 2.3.1.41
   2-methylbutanoyl-ACP,2-methylbutyryl-ACP + H+ + Malonyl-[acyl-carrier protein] => 4-methyl-3-oxo-hexanoyl-ACP + acyl carrier protein + CO2  (cytosol)
   Genes: unknown gene and B748_RS0102340

60. 4-methyl-3-oxo-hexanoyl-ACPNADP+ oxidoreductase (3OAR4M6), EC 1.1.1.100
   4-methyl-3-oxo-hexanoyl-ACP + H+ + NADPH <=> 4-methyl-3-hydroxy-hexanoyl-ACP + NADP+  (cytosol)
   Genes: B748_RS0105080 or B748_RS0117070 or B748_RS0100385 or B748_RS0105595 or B748_RS0111200

61. 4-methyl-3-hydroxy-hexanoyl-ACP hydro-lyase (3HAD4M6), EC 4.2.1.59
   4-methyl-3-hydroxy-hexanoyl-ACP => 4-methyl-trans-hex-2-enoyl-ACP + H2O  (cytosol)

62. 4-methyl-trans-hex-2-enoyl-ACPNAD+ oxidoreductase (A-specific) (EAR4M6x), EC 1.3.1.9
   4-methyl-trans-hex-2-enoyl-ACP + H+ + NADH => 4-methyl-hexanoyl-ACP + NAD+  (cytosol)
   Genes: B748_RS0113435

63. 4-methyl-hexanoyl-ACPmalonyl-[acyl-carrier-protein] C-acyltransferase (decarboxylating) (3OAS4M6), EC 2.3.1.41
   4-methyl-hexanoyl-ACP + H+ + Malonyl-[acyl-carrier protein] => 6-methyl-3-oxo-octanoyl-ACP + acyl carrier protein + CO2  (cytosol)
   Genes: unknown gene and B748_RS0102340

64. 6-methyl-3-oxo-octanoyl-ACPNADP+ oxidoreductase (3OAR6M8), EC 1.1.1.100
   6-methyl-3-oxo-octanoyl-ACP + H+ + NADPH <=> 6-methyl-3-hydroxy-octanoyl-ACP + NADP+  (cytosol)
   Genes: B748_RS0117070 or B748_RS0105080 or B748_RS0111200 or B748_RS0100385 or B748_RS0105595

65. 6-methyl-3-hydroxy-octanoyl-ACP hydro-lyase (3HAD6M8), EC 4.2.1.59
   6-methyl-3-hydroxy-octanoyl-ACP => 6-methyl-trans-oct-2-enoyl-ACP + H2O  (cytosol)

66. 6-methyl-trans-oct-2-enoyl-ACPNAD+ oxidoreductase (A-specific) (EAR6M8x), EC 1.3.1.9
   6-methyl-trans-oct-2-enoyl-ACP + H+ + NADH => 6-methyl-octanoyl-ACP + NAD+  (cytosol)
   Genes: B748_RS0113435

67. 6-methyl-octanoyl-ACPmalonyl-[acyl-carrier-protein] C-acyltransferase (decarboxylating) (3OAS6M8), EC 2.3.1.41
   6-methyl-octanoyl-ACP + H+ + Malonyl-[acyl-carrier protein] => 8-methyl-3-oxo-decanoyl-ACP + acyl carrier protein + CO2  (cytosol)
   Genes: B748_RS0102340 and unknown gene

68. 8-methyl-3-oxo-decanoyl-ACPNADP+ oxidoreductase (3OAR8M10), EC 1.1.1.100
   8-methyl-3-oxo-decanoyl-ACP + H+ + NADPH <=> 8-methyl-3-hydroxy-decanoyl-ACP + NADP+  (cytosol)
   Genes: B748_RS0111200 or B748_RS0105595 or B748_RS0100385 or B748_RS0117070 or B748_RS0105080

69. 8-methyl-3-hydroxy-decanoyl-ACP hydro-lyase (3HAD8M10), EC 4.2.1.59
   8-methyl-3-hydroxy-decanoyl-ACP => 8-methyl-trans-dec-2-enoyl-ACP + H2O  (cytosol)

70. 8-methyl-trans-dec-2-enoyl-ACPNAD+ oxidoreductase (A-specific) (EAR8M10x), EC 1.3.1.9
   8-methyl-trans-dec-2-enoyl-ACP + H+ + NADH => 8-methyl-decanoyl-ACP + NAD+  (cytosol)
   Genes: B748_RS0113435

71. 8-methyl-decanoyl-ACPmalonyl-[acyl-carrier-protein] C-acyltransferase (decarboxylating) (3OAS8M10), EC 2.3.1.41
   8-methyl-decanoyl-ACP + H+ + Malonyl-[acyl-carrier protein] => 10-methyl-3-oxo-dodecanoyl-ACP + acyl carrier protein + CO2  (cytosol)
   Genes: unknown gene and B748_RS0102340

72. 10-methyl-3-oxo-dodecanoyl-ACPNADP+ oxidoreductase (3OAR10M12), EC 1.1.1.100
   10-methyl-3-oxo-dodecanoyl-ACP + H+ + NADPH <=> 10-methyl-3-hydroxy-dodecanoyl-ACP + NADP+  (cytosol)
   Genes: B748_RS0105595 or B748_RS0100385 or B748_RS0111200 or B748_RS0105080 or B748_RS0117070

73. 10-methyl-3-hydroxy-dodecanoyl-ACP hydro-lyase (3HAD10M12), EC 4.2.1.59
   10-methyl-3-hydroxy-dodecanoyl-ACP => 10-methyl-trans-dodec-2-enoyl-ACP + H2O  (cytosol)

74. 10-methyl-trans-dodec-2-enoyl-ACPNAD+ oxidoreductase (A-specific) (EAR10M12x), EC 1.3.1.9
   10-methyl-trans-dodec-2-enoyl-ACP + H+ + NADH => 10-methyl-dodecanoyl-ACP + NAD+  (cytosol)
   Genes: B748_RS0113435

75. 4-methyl-pentanoyl-ACPmalonyl-[acyl-carrier-protein] C-acyltransferase (decarboxylating) (3OAS4M5), EC 2.3.1.41
   4-methyl-pentanoyl-ACP + H+ + Malonyl-[acyl-carrier protein] => 6-methyl-3-oxo-heptanoyl-ACP + acyl carrier protein + CO2  (cytosol)
   Genes: unknown gene and B748_RS0102340

76. 6-methyl-3-oxo-heptanoyl-ACPNADP+ oxidoreductase (3OAR6M7), EC 1.1.1.100
   6-methyl-3-oxo-heptanoyl-ACP + H+ + NADPH <=> 6-methyl-3-hydroxy-heptanoyl-ACP + NADP+  (cytosol)
   Genes: B748_RS0111200 or B748_RS0105595 or B748_RS0100385 or B748_RS0117070 or B748_RS0105080

77. 3-oxoacyl-[acyl-carrier-protein] synthase (n-C6:0) (3OAS60), EC 2.3.1.41
   Butyryl-ACP (n-C4:0ACP) + H+ + Malonyl-[acyl-carrier protein] => 3-Oxohexanoyl-[acyl-carrier protein] + acyl carrier protein + CO2  (cytosol)
   Genes: (B748_RS0102340 and unknown gene) or B748_RS0107650

78. 3-oxoacyl-[acyl-carrier-protein] reductase (n-C6:0) (3OAR60), EC 1.1.1.100
   3-Oxohexanoyl-[acyl-carrier protein] + H+ + NADPH <=> (R)-3-Hydroxyhexanoyl-[acyl-carrier protein] + NADP+  (cytosol)
   Genes: B748_RS0117070 or B748_RS0105080 or B748_RS0111200 or B748_RS0100385 or B748_RS0105595

79. 3-hydroxyacyl-[acyl-carrier-protein] dehydratase (n-C6:0) (3HAD60), EC 4.2.1.59
   (R)-3-Hydroxyhexanoyl-[acyl-carrier protein] => H2O + trans-Hex-2-enoyl-[acyl-carrier protein]  (cytosol)

80. enoyl-[acyl-carrier-protein] reductase (NADH) (n-C6:0) (EAR60x), EC 1.3.1.9
   H+ + NADH + trans-Hex-2-enoyl-[acyl-carrier protein] => Hexanoyl-ACP (n-C6:0ACP) + NAD+  (cytosol)
   Genes: B748_RS0113435

81. 3-oxoacyl-[acyl-carrier-protein] synthase (n-C8:0) (3OAS80), EC 2.3.1.41
   H+ + Hexanoyl-ACP (n-C6:0ACP) + Malonyl-[acyl-carrier protein] => 3-Oxooctanoyl-[acyl-carrier protein] + acyl carrier protein + CO2  (cytosol)
   Genes: (B748_RS0102340 and unknown gene) or B748_RS0107650

82. 3-oxoacyl-[acyl-carrier-protein] reductase (n-C8:0) (3OAR80), EC 1.1.1.100
   3-Oxooctanoyl-[acyl-carrier protein] + H+ + NADPH <=> (R)-3-Hydroxyoctanoyl-[acyl-carrier protein] + NADP+  (cytosol)
   Genes: B748_RS0105080 or B748_RS0117070 or B748_RS0105595 or B748_RS0100385 or B748_RS0111200

83. 3-hydroxyacyl-[acyl-carrier-protein] dehydratase (n-C8:0) (3HAD80), EC 4.2.1.59
   (R)-3-Hydroxyoctanoyl-[acyl-carrier protein] => H2O + trans-Oct-2-enoyl-[acyl-carrier protein]  (cytosol)

84. enoyl-[acyl-carrier-protein] reductase (NADH) (n-C8:0) (EAR80x), EC 1.3.1.9
   H+ + NADH + trans-Oct-2-enoyl-[acyl-carrier protein] => NAD+ + Octanoyl-ACP (n-C8:0ACP)  (cytosol)
   Genes: B748_RS0113435

85. 6-methyl-heptanoyl-ACPmalonyl-[acyl-carrier-protein] C-acyltransferase (decarboxylating) (3OAS6M7), EC 2.3.1.41
   6-methyl-heptanoyl-ACP + H+ + Malonyl-[acyl-carrier protein] => 8-methyl-3-oxo-nonanoyl-ACP + acyl carrier protein + CO2  (cytosol)
   Genes: unknown gene and B748_RS0102340

86. 8-methyl-3-oxo-nonanoyl-ACPNADP+ oxidoreductase (3OAR8M9), EC 1.1.1.100
   8-methyl-3-oxo-nonanoyl-ACP + H+ + NADPH <=> 8-methyl-3-hydroxy-nonanoyl-ACP + NADP+  (cytosol)
   Genes: B748_RS0111200 or B748_RS0100385 or B748_RS0105595 or B748_RS0117070 or B748_RS0105080

87. 8-methyl-nonanoyl-ACPmalonyl-[acyl-carrier-protein] C-acyltransferase (decarboxylating) (3OAS8M9), EC 2.3.1.41
   8-methyl-nonanoyl-ACP + H+ + Malonyl-[acyl-carrier protein] => 10-methyl-3-oxo-undecanoyl-ACP + acyl carrier protein + CO2  (cytosol)
   Genes: B748_RS0102340 and unknown gene

88. 10-methyl-3-oxo-undecanoyl-ACPNADP+ oxidoreductase (3OAR10M11), EC 1.1.1.100
   10-methyl-3-oxo-undecanoyl-ACP + H+ + NADPH <=> 10-methyl-3-hydroxy-undecanoyl-ACP + NADP+  (cytosol)
   Genes: B748_RS0117070 or B748_RS0105080 or B748_RS0111200 or B748_RS0105595 or B748_RS0100385

89. beta-ketoacyl-ACP synthase (KAS14), EC 2.3.1.41
   Acetyl-ACP + H+ + Malonyl-[acyl-carrier protein] => acyl carrier protein + Acetoacetyl-ACP + CO2  (cytosol)
   Genes: (B748_RS0102340 and unknown gene) or B748_RS0107650

90. 3-oxoacyl-[acyl-carrier-protein] reductase (n-C4:0) (3OAR40), EC 1.1.1.100
   Acetoacetyl-ACP + H+ + NADPH <=> (3R)-3-Hydroxyacyl-[acyl-carrier protein] + NADP+  (cytosol)
   Genes: B748_RS0100385 or B748_RS0105595 or B748_RS0111200 or B748_RS0105080 or B748_RS0117070

91. 3-hydroxyacyl-[acyl-carrier-protein] dehydratase (n-C4:0) (3HAD40), EC 4.2.1.59
   (3R)-3-Hydroxyacyl-[acyl-carrier protein] => But-2-enoyl-[acyl-carrier protein] + H2O  (cytosol)

92. enoyl-[acyl-carrier-protein] reductase (NADH) (n-C4:0) (EAR40x), EC 1.3.1.9
   But-2-enoyl-[acyl-carrier protein] + H+ + NADH => Butyryl-ACP (n-C4:0ACP) + NAD+  (cytosol)
   Genes: B748_RS0113435

93. 12-methyl-trans-tridec-2-enoyl-ACPNAD+ oxidoreductase (A-specific) (EAR12M13x), EC 1.3.1.9
   12-methyl-trans-tridec-2-enoyl-ACP + H+ + NADH => 12-methyl-tridecanoyl-ACP + NAD+  (cytosol)
   Genes: B748_RS0113435

94. 14-methyl-trans-pentadec-2-enoyl-ACPNAD+ oxidoreductase (A-specific) (EAR14M15x), EC 1.3.1.9
   14-methyl-trans-pentadec-2-enoyl-ACP + H+ + NADH => 14-methyl-pentadecanoyl-ACP + NAD+  (cytosol)
   Genes: B748_RS0113435

95. enoyl-[acyl-carrier-protein] reductase (NADH) (n-C16:0) (EAR160x), EC 1.3.1.9
   H+ + NADH + trans-Hexadec-2-enoyl-[acyl-carrier protein] => NAD+ + Palmitoyl-ACP (n-C16:0ACP)  (cytosol)
   Genes: B748_RS0113435

96. 4-methyl-trans-pent-2-enoyl-ACPNAD+ oxidoreductase (A-specific) (EAR4M5x), EC 1.3.1.9
   4-methyl-trans-pent-2-enoyl-ACP + H+ + NADH => 4-methyl-pentanoyl-ACP + NAD+  (cytosol)
   Genes: B748_RS0113435

97. 6-methyl-trans-hept-2-enoyl-ACPNAD+ oxidoreductase (A-specific) (EAR6M7x), EC 1.3.1.9
   6-methyl-trans-hept-2-enoyl-ACP + H+ + NADH => 6-methyl-heptanoyl-ACP + NAD+  (cytosol)
   Genes: B748_RS0113435

98. 8-methyl-trans-non-2-enoyl-ACPNAD+ oxidoreductase (A-specific) (EAR8M9x), EC 1.3.1.9
   8-methyl-trans-non-2-enoyl-ACP + H+ + NADH => 8-methyl-nonanoyl-ACP + NAD+  (cytosol)
   Genes: B748_RS0113435

99. 3-hydroxyacyl-CoA dehydratase (3-hydroxyisobutyryl-CoA) (ECOAH12), EC 4.2.1.17
   2-Methylprop-2-enoyl-CoA + H2O => (S)-3-Hydroxyisobutyryl-CoA  (cytosol)
   Genes: B748_RS0111670 or B748_RS0111125 or B748_RS0114175 or B748_RS0109035

100. 2-Methylprop-2-enoyl-CoA (2-Methylbut-2-enoyl-CoA) (ECOAH9), EC 4.2.1.17
   2-methylcrotonoyl-CoA(4-) + H2O <=> (2S,3S)-3-hydroxy-2-methylbutanoyl-CoA(4-)  (cytosol)
   Genes: (B748_RS0109035 or B748_RS0114175 or B748_RS0111125 or B748_RS0111670) or B748_RS0117550

101. 3-hydroxyacyl-CoA dehydrogenase (2-Methylacetoacetyl-CoA) (HACD9), EC 1.1.1.35
   (2S,3S)-3-hydroxy-2-methylbutanoyl-CoA(4-) + NAD+ <=> 2-methylacetoacetyl-CoA(4-) + H+ + NADH  (cytosol)
   Genes: B748_RS0117550 and (B748_RS0107890 or B748_RS0109035 or B748_RS0117550 or B748_RS0113765)

102. Fatty-Acid- Coenzyme A Ligase (Tetradecanoate) (FACOAL140i), EC 6.2.1.3
   ATP + CoA + tetradecanoate (n-C14:0) => AMP + Diphosphate + Tetradecanoyl-CoA (n-C14:0CoA)  (cytosol)
   Genes: B748_RS0112010 or B748_RS0105495 or B748_RS0103665

103. C160 Fatty Acid Activation (FACOAL160i), EC 6.2.1.3
   ATP + CoA + Hexadecanoate (n-C16:0) => AMP + Palmitoyl-CoA (n-C16:0CoA) + Diphosphate  (cytosol)
   Genes: B748_RS0103665 or B748_RS0112010 or B748_RS0105495

104. Fatty-Acid- Coenzyme A Ligase (Hexadecenoate) (FACOAL161)
   ATP + CoA + Hexadecenoate (n-C16:1) <=> AMP + Hexadecenoyl-CoA (n-C16:1CoA) + Diphosphate  (cytosol)
   Genes: B748_RS0103665 or B748_RS0112010 or B748_RS0105495

105. C180 Fatty Acid Activation (FACOAL180i), EC 6.2.1.3
   ATP + CoA + octadecanoate (n-C18:0) => AMP + Diphosphate + Stearoyl-CoA (n-C18:0CoA)  (cytosol)
   Genes: B748_RS0103665 or B748_RS0105495 or B748_RS0112010

106. C181 Fatty Acid Activation (FACOAL181i), EC 6.2.1.3
   ATP + CoA + octadecenoate (n-C18:1) => AMP + Octadecenoyl-CoA (n-C18:1CoA) + Diphosphate  (cytosol)
   Genes: B748_RS0103665 or B748_RS0105495 or B748_RS0112010

107. fatty-acid--CoA ligase (ANTEISO15) (FACOALAI15), EC 6.2.1.3
   ATP + CoA + Fatty acid (Anteiso-C15:0) <=> fa4coa,Anteiso-C15:0 CoA Anteisopentadecanoyl-CoA + AMP + Diphosphate  (cytosol)
   Genes: B748_RS0105495 or B748_RS0112010 or B748_RS0103665

108. fatty-acid--CoA ligase (ANTEISO17) (FACOALAI17), EC 6.2.1.3
   ATP + CoA + Fatty acid (Anteiso-C17:0) <=> fa12coa,Anteiso-C17:0 CoA Anteisoheptadecanoyl-CoA + AMP + Diphosphate  (cytosol)
   Genes: B748_RS0103665 or B748_RS0112010 or B748_RS0105495

109. fatty-acid--CoA ligase (ISO14) (FACOALI14), EC 6.2.1.3
   ATP + CoA + Fatty acid (Iso-C14:0) <=> AMP + fa1coa,Iso-C14:0 CoA Isotetradecanoyl-CoA + Diphosphate  (cytosol)
   Genes: B748_RS0105495 or B748_RS0112010 or B748_RS0103665

110. fatty-acid--CoA ligase (ISO15) (FACOALI15), EC 6.2.1.3
   ATP + CoA + Fatty acid (Iso-C15:0) <=> AMP + fa3coa,Iso-C15:0 CoA Isopentadecanoyl-CoA + Diphosphate  (cytosol)
   Genes: B748_RS0103665 or B748_RS0105495 or B748_RS0112010

111. fatty-acid--CoA ligase (ISO16) (FACOALI16), EC 6.2.1.3
   ATP + CoA + Fatty acid (iso-C16:0) <=> AMP + fa6coa,Iso-C16:0 CoA Isohexadecanoyl-CoA + Diphosphate  (cytosol)
   Genes: B748_RS0112010 or B748_RS0105495 or B748_RS0103665

112. fatty-acid--CoA ligase (ISO17) (FACOALI17), EC 6.2.1.3
   ATP + CoA + Fatty acid (Iso-C17:0) <=> AMP + fa11coa, Iso-C17:0 CoA Isoheptadecanoyl-CoA + Diphosphate  (cytosol)
   Genes: B748_RS0103665 or B748_RS0105495 or B748_RS0112010

113. 3-hydroxyacyl-CoA dehydrogenase (acetoacetyl-CoA) (HACD1), EC 1.1.1.35
   Acetoacetyl-CoA + H+ + NADH <=> (S)-3-hydroxybutanoyl-CoA(4-) + NAD+  (cytosol)
   Genes: B748_RS0117550 and (B748_RS0113765 or B748_RS0117550 or B748_RS0109035 or B748_RS0107890)

114. 3-hydroxyacyl-CoA dehydratase (3-hydroxybutanoyl-CoA) (ECOAH1), EC 4.2.1.17
   (S)-3-hydroxybutanoyl-CoA(4-) <=> crotonoyl-CoA(4-) + H2O  (cytosol)
   Genes: B748_RS0114175 or B748_RS0109035 or B748_RS0111670 or B748_RS0111125

115. 3-hydroxyacyl-CoA dehydrogenase (3-oxohexanoyl-CoA) (HACD2), EC 1.1.1.35
   3-Oxohexanoyl-CoA + H+ + NADH <=> (S)-3-Hydroxyhexanoyl-CoA + NAD+  (cytosol)
   Genes: (B748_RS0107890 or B748_RS0113765 or B748_RS0117550 or B748_RS0109035) and B748_RS0117550

116. 3-hydroxyacyl-CoA dehydrogenase (3-oxooctanoyl-CoA) (HACD3), EC 1.1.1.35
   3-Oxooctanoyl-CoA + H+ + NADH <=> (S)-3-Hydroxyoctanoyl-CoA + NAD+  (cytosol)
   Genes: B748_RS0117550 and (B748_RS0117550 or B748_RS0109035 or B748_RS0113765 or B748_RS0107890)

117. 3-hydroxyacyl-CoA dehydratase (3-hydroxyoctanoyl-CoA) (ECOAH3), EC 4.2.1.17
   (S)-3-Hydroxyoctanoyl-CoA <=> H2O + trans-Oct-2-enoyl-CoA  (cytosol)
   Genes: B748_RS0111670 or B748_RS0111125 or B748_RS0114175 or B748_RS0109035

118. acyl-CoA dehydrogenase (octanoyl-CoA), reversed (ACOAD3rev), EC 1.3.8.7, 1.3.8.8
   H+ + NADH + trans-Oct-2-enoyl-CoA => NAD+ + Octanoyl-CoA (n-C8:0CoA)  (cytosol)
   Genes: B748_RS0118945 or B748_RS0115325 or B748_RS0116985 or B748_RS0106380

119. 3-hydroxyacyl-CoA dehydrogenase (3-oxodecanoyl-CoA) (HACD4), EC 1.1.1.35
   3-Oxodecanoyl-CoA + H+ + NADH <=> (S)-3-Hydroxydecanoyl-CoA + NAD+  (cytosol)
   Genes: (B748_RS0107890 or B748_RS0113765 or B748_RS0117550 or B748_RS0109035) and B748_RS0117550

120. 3-hydroxyacyl-CoA dehydratase (3-hydroxydecanoyl-CoA) (ECOAH4), EC 4.2.1.17
   (S)-3-Hydroxydecanoyl-CoA <=> trans-Dec-2-enoyl-CoA + H2O  (cytosol)
   Genes: B748_RS0114175 or B748_RS0109035 or B748_RS0111670 or B748_RS0111125

121. acyl-CoA dehydrogenase (decanoyl-CoA), reversed (ACOAD4rev), EC 1.3.8.7, 1.3.8.8
   trans-Dec-2-enoyl-CoA + H+ + NADH => Decanoyl-CoA (n-C10:0CoA) + NAD+  (cytosol)
   Genes: B748_RS0116985 or B748_RS0106380 or B748_RS0118945 or B748_RS0115325

122. 3-hydroxyacyl-CoA dehydrogenase (3-oxododecanoyl-CoA) (HACD5), EC 1.1.1.35
   3-Oxododecanoyl-CoA + H+ + NADH <=> (S)-3-Hydroxydodecanoyl-CoA + NAD+  (cytosol)
   Genes: B748_RS0117550 and (B748_RS0117550 or B748_RS0113765 or B748_RS0109035 or B748_RS0107890)

123. 3-hydroxyacyl-CoA dehydratase (3-hydroxydodecanoyl-CoA) (ECOAH5), EC 4.2.1.17
   (S)-3-Hydroxydodecanoyl-CoA <=> trans-Dodec-2-enoyl-CoA + H2O  (cytosol)
   Genes: B748_RS0111670 or B748_RS0111125 or B748_RS0114175 or B748_RS0109035

124. acyl-CoA dehydrogenase (dodecanoyl-CoA), reversed (ACOAD5rev), EC 1.3.8.7, 1.3.8.8
   trans-Dodec-2-enoyl-CoA + H+ + NADH => Dodecanoyl-CoA (n-C12:0CoA) + NAD+  (cytosol)
   Genes: B748_RS0118945 or B748_RS0115325 or B748_RS0116985 or B748_RS0106380

125. 3-hydroxyacyl-CoA dehydrogenase (3-oxotetradecanoyl-CoA) (HACD6), EC 1.1.1.35
   3-Oxotetradecanoyl-CoA + H+ + NADH <=> (S)-3-Hydroxytetradecanoyl-CoA + NAD+  (cytosol)
   Genes: (B748_RS0113765 or B748_RS0117550 or B748_RS0109035 or B748_RS0107890) and B748_RS0117550

126. 3-hydroxyacyl-CoA dehydratase (3-hydroxytetradecanoyl-CoA) (ECOAH6), EC 4.2.1.17
   (S)-3-Hydroxytetradecanoyl-CoA <=> H2O + trans-Tetradec-2-enoyl-CoA  (cytosol)
   Genes: B748_RS0111125 or B748_RS0111670 or B748_RS0109035 or B748_RS0114175

127. acyl-CoA dehydrogenase (tetradecanoyl-CoA), reversed (ACOAD6rev), EC 1.3.8.7, 1.3.8.8
   H+ + NADH + trans-Tetradec-2-enoyl-CoA => NAD+ + Tetradecanoyl-CoA (n-C14:0CoA)  (cytosol)
   Genes: B748_RS0115325 or B748_RS0118945 or B748_RS0116985 or B748_RS0106380

128. 3-hydroxyacyl-CoA dehydrogenase (3-oxohexadecanoyl-CoA) (HACD7), EC 1.1.1.35
   3-oxopalmitoyl-CoA(4-) + H+ + NADH <=> (S)-3-Hydroxyhexadecanoyl-CoA + NAD+  (cytosol)
   Genes: (B748_RS0117550 or B748_RS0109035 or B748_RS0113765 or B748_RS0107890) and B748_RS0117550

129. 3-hydroxyacyl-CoA dehydratase (3-hydroxyhexadecanoyl-CoA) (ECOAH7), EC 4.2.1.17
   (S)-3-Hydroxyhexadecanoyl-CoA <=> H2O + trans-Hexadec-2-enoyl-CoA  (cytosol)
   Genes: B748_RS0111125 or B748_RS0111670 or B748_RS0109035 or B748_RS0114175

130. acyl-CoA dehydrogenase (hexadecanoyl-CoA), irreversible (ACOAD7i), EC 1.3.8.7, 1.3.8.8
   H+ + trans-Hexadec-2-enoyl-CoA + NADH => NAD+ + Palmitoyl-CoA (n-C16:0CoA)  (cytosol)
   Genes: B748_RS0106380 or B748_RS0116985 or B748_RS0118945 or B748_RS0115325

131. 3-hydroxyadipyl-CoA dehydrogenase (NADH) (HADPCOADH3), EC 1.1.1.35
   (3S)-3-Hydroxyadipyl-CoA + NAD+ => H+ + NADH + 3-Oxoadipyl-CoA  (cytosol)
   Genes: B748_RS0117550 and (B748_RS0117550 or B748_RS0113765 or B748_RS0109035 or B748_RS0107890)

Genes: B748_RS0111200, B748_RS0100385, B748_RS0105595, B748_RS0117070, B748_RS0105080, B748_RS0102340, B748_RS0107650, B748_RS0118945, B748_RS0115325, B748_RS0116985, B748_RS0106380, B748_RS0113435, B748_RS0114175, B748_RS0109035, B748_RS0111670, B748_RS0111125, B748_RS0117550, B748_RS0112010, B748_RS0105495, B748_RS0103665, B748_RS0113765, B748_RS0107890